# Biosynthesis of secondary metabolites - Bartonella australis (part 2 of 2)
KEGG pathway baus01110
Organism: Bartonella australis (Prokaryotes > Bacteria > Alphaproteobacteria > Bartonella)
Derived from the reference map by orthology, which does not show that the pathway is active here.

Further reactions
* Pyruvate <=> Phosphoenolpyruvate. ATP + Pyruvate <=> ADP + Phosphoenolpyruvate (R00200, EC 2.7.1.40). Catalysed by pyruvate kinase: pyk (BAnh1_11590).
* Pyruvate <=> Acetyl-CoA. Pyruvate + CoA + NAD+ <=> Acetyl-CoA + CO2 + NADH + H+ (R00209, EC 1.2.1.104). Catalysed by pyruvate dehydrogenase E1 component subunit alpha: pdhA (BAnh1_05000); pyruvate dehydrogenase E1 component subunit beta: pdhB (BAnh1_05010); dihydrolipoyl dehydrogenase: pdhD1, pdhD2; pyruvate dehydrogenase E2 component (dihydrolipoyllysine-residue acetyltransferase): pdhC (BAnh1_05020).
* L-Tyrosine <=> 3-(4-Hydroxyphenyl)pyruvate. L-Tyrosine + 2-Oxoglutarate <=> 3-(4-Hydroxyphenyl)pyruvate + L-Glutamate (R00734, EC 2.6.1.1). Catalysed by aspartate aminotransferase: aatA.
* Dimethylallyl diphosphate <=> tRNA containing 6-isopentenyladenosine. Dimethylallyl diphosphate + tRNA adenine <=> Diphosphate + tRNA containing 6-isopentenyladenosine (R01122, EC 2.5.1.75). Catalysed by tRNA dimethylallyltransferase: miaA (BAnh1_08130).
* Dimethylallyl diphosphate <=> 1-Hydroxy-2-methyl-2-butenyl 4-diphosphate. Dimethylallyl diphosphate + 2 Oxidized ferredoxin + H2O <=> 1-Hydroxy-2-methyl-2-butenyl 4-diphosphate + 2 Reduced ferredoxin + 2 H+ (R08210, EC 1.17.7.4). Catalysed by 4-hydroxy-3-methylbut-2-en-1-yl diphosphate reductase: ispH.
* 2-Oxoglutarate <=> Succinyl-CoA. 2-Oxoglutarate + CoA + NAD+ <=> Succinyl-CoA + CO2 + NADH + H+ (R08549, EC 1.2.1.105). Catalysed by 2-oxoglutarate dehydrogenase E1 component: sucA (BAnh1_12750); dihydrolipoyl dehydrogenase: pdhD1, pdhD2; 2-oxoglutarate dehydrogenase E2 component (dihydrolipoamide succinyltransferase): sucB (BAnh1_12740).
* L-Glutamate <=> L-Glutamyl 5-phosphate. ATP + L-Glutamate <=> ADP + L-Glutamyl 5-phosphate (R00239, EC 2.7.2.11). Catalysed by glutamate 5-kinase: proB (BAnh1_02850).
* L-Glutamate <=> N-Acetyl-L-glutamate. Acetyl-CoA + L-Glutamate <=> CoA + N-Acetyl-L-glutamate (R00259, EC 2.3.1.1). Catalysed by glutamate N-acetyltransferase / amino-acid N-acetyltransferase: argJ (BAnh1_03250).
* N-Acetyl-L-glutamate <=> N-Acetyl-L-glutamate 5-phosphate. ATP + N-Acetyl-L-glutamate <=> ADP + N-Acetyl-L-glutamate 5-phosphate (R02649, EC 2.7.2.8). Catalysed by acetylglutamate kinase: argB (BAnh1_00730).
* Heme <=> Heme O. Heme + H2O + trans,trans-Farnesyl diphosphate <=> Heme O + Diphosphate (R07411, EC 2.5.1.141). Catalysed by heme o synthase: cyoE (BAnh1_03660).
* Heme O <=> Heme A. Heme O + H2O + 2 Acceptor <=> Heme A + 2 Reduced acceptor (R07412, EC 1.17.99.9). Catalysed by heme a synthase: BAnh1_05820.
* 3-Phospho-D-glycerate <=> 3-Phospho-D-glyceroyl phosphate. ATP + 3-Phospho-D-glycerate <=> ADP + 3-Phospho-D-glyceroyl phosphate (R01512, EC 2.7.2.3). Catalysed by phosphoglycerate kinase: pgk (BAnh1_11540).
* L-Serine <=> Pyruvate. L-Serine <=> Pyruvate + Ammonia (R00220, EC 4.3.1.17, 4.3.1.19). Catalysed by L-serine dehydratase: sdaA (BAnh1_05330); threonine dehydratase: ilvA (BAnh1_08000).
* O-Phospho-L-serine <=> 3-Phosphonooxypyruvate. O-Phospho-L-serine + 2-Oxoglutarate <=> 3-Phosphonooxypyruvate + L-Glutamate (R04173, EC 2.6.1.52). Catalysed by phosphoserine aminotransferase: serC (BAnh1_02060).
* 2-Oxo-5-methylthiopentanoic acid <=> Homomethionine. 2-Oxo-5-methylthiopentanoic acid + L-Amino acid <=> Homomethionine + 2-Oxo acid (R08622, EC 2.6.1.-). Catalysed by branched-chain amino acid aminotransferase: ilvE.
* 2-Phospho-D-glycerate <=> Phosphoenolpyruvate. 2-Phospho-D-glycerate <=> Phosphoenolpyruvate + H2O (R00658, EC 4.2.1.11). Catalysed by enolase 1/2/3: eno (BAnh1_04960).
* 2-Phospho-D-glycerate <=> 3-Phospho-D-glycerate (R01518, EC 5.4.2.11). Catalysed by 2,3-bisphosphoglycerate-dependent phosphoglycerate mutase: gpmA (BAnh1_09330).
* Ammonia <=> L-Glutamine. L-Glutamine + H2O <=> L-Glutamate + Ammonia (R00256, EC 3.5.1.2, 6.3.5.5). Catalysed by carbamoyl-phosphate synthase large subunit: carB; carbamoyl-phosphate synthase small subunit: carA; phosphoribosylformylglycinamidine synthase subunit PurQ / glutaminase: purQ (BAnh1_07150).
* L-Proline <=> (S)-1-Pyrroline-5-carboxylate. L-Proline + NAD+ <=> (S)-1-Pyrroline-5-carboxylate + NADH + H+ (R01248, EC 1.5.1.2). Catalysed by pyrroline-5-carboxylate reductase: proC (BAnh1_09240).
* L-Proline <=> (S)-1-Pyrroline-5-carboxylate. L-Proline + NADP+ <=> (S)-1-Pyrroline-5-carboxylate + NADPH + H+ (R01251, EC 1.5.1.2). Catalysed by pyrroline-5-carboxylate reductase: proC.
* Links D-Glyceraldehyde and D-Glycerate. D-Glyceraldehyde + NAD+ + H2O <=> D-Glycerate + NADH + H+ (R01752, EC 1.2.1.3). Catalysed by aldehyde dehydrogenase (NAD+): aldA.
* CDP-diacylglycerol <=> Phosphatidylserine. CDP-diacylglycerol + L-Serine <=> CMP + Phosphatidylserine (R01800, EC 2.7.8.8). Catalysed by CDP-diacylglycerol---serine O-phosphatidyltransferase: pssA (BAnh1_04490).
* Phosphatidylserine <=> Phosphatidylethanolamine. Phosphatidylserine <=> Phosphatidylethanolamine + CO2 (R02055, EC 4.1.1.65). Catalysed by phosphatidylserine decarboxylase: psdA (BAnh1_04480).
* Phosphatidate <=> CDP-diacylglycerol. CTP + Phosphatidate <=> Diphosphate + CDP-diacylglycerol (R01799, EC 2.7.7.41). Catalysed by phosphatidate cytidylyltransferase: cdsA1 (BAnh1_05460).
* CDP-diacylglycerol <=> Phosphatidylcholine. CDP-diacylglycerol + Choline <=> CMP + Phosphatidylcholine (R05794, EC 2.7.8.24). Catalysed by phosphatidylcholine synthase: pcs (BAnh1_06510).
* Phosphatidate <=> 1-Acyl-sn-glycerol 3-phosphate. Phosphatidate + CoA <=> 1-Acyl-sn-glycerol 3-phosphate + Acyl-CoA (R02241, EC 2.3.1.51). Catalysed by 1-acyl-sn-glycerol-3-phosphate acyltransferase: plsC (BAnh1_12570).
* ADP <=> ATP. ATP + NDP <=> ADP + Nucleoside triphosphate (R00331, EC 2.7.4.6). Catalysed by nucleoside-diphosphate kinase: ndk (BAnh1_04810).
* L-Glutamate 5-semialdehyde <=> L-Glutamyl 5-phosphate. L-Glutamate 5-semialdehyde + Orthophosphate + NADP+ <=> L-Glutamyl 5-phosphate + NADPH + H+ (R03313, EC 1.2.1.41). Catalysed by glutamate-5-semialdehyde dehydrogenase: proA (BAnh1_02860).
* N-Acetyl-L-glutamate 5-semialdehyde <=> N-Acetyl-L-glutamate 5-phosphate. N-Acetyl-L-glutamate 5-semialdehyde + Orthophosphate + NADP+ <=> N-Acetyl-L-glutamate 5-phosphate + NADPH + H+ (R03443, EC 1.2.1.38). Catalysed by N-acetyl-gamma-glutamyl-phosphate reductase: argC (BAnh1_05830).
* L-Ornithine <=> Putrescine. L-Ornithine <=> Putrescine + CO2 (R00670, EC 4.1.1.17). Catalysed by ornithine decarboxylase: speF (BAnh1_10040).
* sn-Glycerol 3-phosphate <=> Glycerone phosphate. sn-Glycerol 3-phosphate + NAD+ <=> Glycerone phosphate + NADH + H+ (R00842, EC 1.1.1.94). Catalysed by glycerol-3-phosphate dehydrogenase (NAD(P)+): gpsA (BAnh1_06040).
* sn-Glycerol 3-phosphate <=> Glycerone phosphate. sn-Glycerol 3-phosphate + NADP+ <=> Glycerone phosphate + NADPH + H+ (R00844, EC 1.1.1.94). Catalysed by glycerol-3-phosphate dehydrogenase (NAD(P)+): gpsA.
* sn-Glycerol 3-phosphate <=> Glycerone phosphate. sn-Glycerol 3-phosphate + FAD <=> Glycerone phosphate + FADH2 (R00848, EC 1.1.5.3). Catalysed by glycerol-3-phosphate dehydrogenase: glpD (BAnh1_06090).
* sn-Glycerol 3-phosphate <=> 1-Acyl-sn-glycerol 3-phosphate. Acyl phosphate + sn-Glycerol 3-phosphate <=> 1-Acyl-sn-glycerol 3-phosphate + Orthophosphate (R12241, EC 2.3.1.275). Catalysed by acyl phosphate:glycerol-3-phosphate acyltransferase: BAnh1_06180.
* D-Ribulose 5-phosphate <=> D-Xylulose 5-phosphate (R01529, EC 5.1.3.1). Catalysed by ribulose-phosphate 3-epimerase: rpe (BAnh1_07100).
* 2-Polyprenyl-6-methoxyphenol <=> 2-Polyprenyl-6-methoxy-1,4-benzoquinone. 2-Polyprenyl-6-methoxyphenol + Oxygen <=> 2-Polyprenyl-6-methoxy-1,4-benzoquinone + H2O (R08773, EC 1.14.13.-). Catalysed by 2-octaprenyl-6-methoxyphenol hydroxylase: ubiH, BAnh1_11950.
* 2-Polyprenyl-6-methoxy-1,4-benzoquinone <=> 2-Polyprenyl-3-methyl-6-methoxy-1,4-benzoquinone. 2-Polyprenyl-6-methoxy-1,4-benzoquinone + S-Adenosyl-L-methionine <=> 2-Polyprenyl-3-methyl-6-methoxy-1,4-benzoquinone + S-Adenosyl-L-homocysteine (R08774). Catalysed by demethylmenaquinone methyltransferase / 2-methoxy-6-polyprenyl-1,4-benzoquinol methylase: ubiE.
* D-Fructose 1,6-bisphosphate <=> Glycerone phosphate + D-Glyceraldehyde 3-phosphate (R01068, EC 4.1.2.13). Catalysed by fructose-bisphosphate aldolase, class I: fbaB (BAnh1_11530).
* D-Glyceraldehyde 3-phosphate <=> Glycerone phosphate (R01015, EC 5.3.1.1). Catalysed by triosephosphate isomerase (TIM): tpiA (BAnh1_04920).
* D-Glyceraldehyde 3-phosphate <=> 3-Phospho-D-glyceroyl phosphate. D-Glyceraldehyde 3-phosphate + Orthophosphate + NAD+ <=> 3-Phospho-D-glyceroyl phosphate + NADH + H+ (R01061, EC 1.2.1.12). Catalysed by glyceraldehyde 3-phosphate dehydrogenase (phosphorylating): gapA (BAnh1_11550).
* D-Glyceraldehyde 3-phosphate + D-Fructose 6-phosphate <=> D-Erythrose 4-phosphate + D-Xylulose 5-phosphate. D-Fructose 6-phosphate + D-Glyceraldehyde 3-phosphate <=> D-Erythrose 4-phosphate + D-Xylulose 5-phosphate (R01067, EC 2.2.1.1). Catalysed by transketolase: tktB (BAnh1_11560).
* D-Glyceraldehyde 3-phosphate + Sedoheptulose 7-phosphate <=> D-Xylulose 5-phosphate + D-Ribose 5-phosphate. Sedoheptulose 7-phosphate + D-Glyceraldehyde 3-phosphate <=> D-Ribose 5-phosphate + D-Xylulose 5-phosphate (R01641, EC 2.2.1.1). Catalysed by transketolase: tktB.
* D-Ribose 5-phosphate <=> 5-Phospho-alpha-D-ribose 1-diphosphate. ATP + D-Ribose 5-phosphate <=> AMP + 5-Phospho-alpha-D-ribose 1-diphosphate (R01049, EC 2.7.6.1). Catalysed by ribose-phosphate pyrophosphokinase: prsA (BAnh1_08860).
* D-Ribose 5-phosphate <=> D-Ribulose 5-phosphate (R01056, EC 5.3.1.6). Catalysed by ribose 5-phosphate isomerase A: rpiA (BAnh1_05610).
* D-Glyceraldehyde 3-phosphate + Sedoheptulose 7-phosphate <=> D-Erythrose 4-phosphate + D-Fructose 6-phosphate. Sedoheptulose 7-phosphate + D-Glyceraldehyde 3-phosphate <=> D-Erythrose 4-phosphate + D-Fructose 6-phosphate (R08575, EC 2.2.1.2). Catalysed by transaldolase: talC (BAnh1_11810).
* D-Fructose 6-phosphate <=> D-Fructose 1,6-bisphosphate. D-Fructose 1,6-bisphosphate + H2O <=> D-Fructose 6-phosphate + Orthophosphate (R00762, EC 3.1.3.11). Catalysed by fructose-1,6-bisphosphatase II / sedoheptulose-1,7-bisphosphatase: glpX (BAnh1_07380).
* 2-Oxoadipate <=> Glutaryl-CoA. 2-Oxoadipate + CoA + NAD+ <=> Glutaryl-CoA + CO2 + NADH + H+ (R01933, EC 1.2.1.-). Catalysed by dihydrolipoyl dehydrogenase: pdhD1, pdhD2; 2-oxoglutarate dehydrogenase E2 component (dihydrolipoamide succinyltransferase): sucB.
* Isocitrate <=> Oxalosuccinate. Isocitrate + NADP+ <=> Oxalosuccinate + NADPH + H+ (R01899, EC 1.1.1.42). Catalysed by isocitrate dehydrogenase: icdA (BAnh1_07410).
* Oxalosuccinate <=> 2-Oxoglutarate. Oxalosuccinate <=> 2-Oxoglutarate + CO2 (R00268, EC 1.1.1.42). Catalysed by isocitrate dehydrogenase: icdA.
* (S)-Malate <=> Fumarate. (S)-Malate <=> Fumarate + H2O (R01082, EC 4.2.1.2). Catalysed by fumarate hydratase, class II: fumC (BAnh1_10470).
* D-Glucose 1-phosphate <=> alpha-D-Glucose 6-phosphate (R00959, EC 5.4.2.2). Catalysed by phosphoglucomutase: pgm (BAnh1_10480).
* D-Glucose 1-phosphate <=> D-Glucose 6-phosphate (R08639, EC 5.4.2.2). Catalysed by phosphoglucomutase: pgm.
* 1D-myo-Inositol 3-phosphate <=> myo-Inositol. 1D-myo-Inositol 3-phosphate + H2O <=> myo-Inositol + Orthophosphate (R01187, EC 3.1.3.25). Catalysed by myo-inositol-1(or 4)-monophosphatase: BAnh1_01910, suhB (BAnh1_11400).
* Succinate <=> Succinyl-CoA. ATP + Succinate + CoA <=> ADP + Orthophosphate + Succinyl-CoA (R00405, EC 6.2.1.5). Catalysed by succinyl-CoA synthetase alpha subunit: sucD (BAnh1_12760); succinyl-CoA synthetase beta subunit: sucC (BAnh1_12770).
* Succinate <=> Fumarate. Quinone + Succinate <=> Hydroquinone + Fumarate (R02164, EC 1.3.5.1). Catalysed by succinate dehydrogenase flavoprotein subunit: sdhA (BAnh1_12140); succinate dehydrogenase iron-sulfur subunit: sdhB (BAnh1_12130); succinate dehydrogenase cytochrome b subunit: sdhC (BAnh1_12160); succinate dehydrogenase membrane anchor subunit: sdhD (BAnh1_12150).
* L-Threonine <=> 2-Oxobutanoate. L-Threonine <=> 2-Oxobutanoate + Ammonia (R00996, EC 4.3.1.19). Catalysed by threonine dehydratase: ilvA.
* Aminofructose 6-phosphate <=> Iminoerythrose 4-phosphate. Aminofructose 6-phosphate + D-Ribose 5-phosphate <=> Iminoerythrose 4-phosphate + Sedoheptulose 7-phosphate (R06590, EC 2.2.1.1). Catalysed by transketolase: tktB.
* AMP <=> ADP. ATP + AMP <=> 2 ADP (R00127, EC 2.7.4.3). Catalysed by adenylate kinase: adk (BAnh1_07620).
* IMP <=> 1-(5'-Phosphoribosyl)-5-formamido-4-imidazolecarboxamide. IMP + H2O <=> 1-(5'-Phosphoribosyl)-5-formamido-4-imidazolecarboxamide (R01127, EC 3.5.4.10). Catalysed by phosphoribosylaminoimidazolecarboxamide formyltransferase / IMP cyclohydrolase: purH (BAnh1_12300).
* IMP <=> Xanthosine 5'-phosphate. IMP + NAD+ + H2O <=> Xanthosine 5'-phosphate + NADH + H+ (R01130, EC 1.1.1.205). Catalysed by IMP dehydrogenase: guaB (BAnh1_03060).
* L-Asparagine <=> L-Aspartate. L-Asparagine + H2O <=> L-Aspartate + Ammonia (R00485, EC 3.5.1.1). Catalysed by L-asparaginase: ansA (BAnh1_01350).
* 5-Phosphoribosylamine <=> 5-Phospho-alpha-D-ribose 1-diphosphate. 5-Phosphoribosylamine + Diphosphate + L-Glutamate <=> L-Glutamine + 5-Phospho-alpha-D-ribose 1-diphosphate + H2O (R01072, EC 2.4.2.14). Catalysed by amidophosphoribosyltransferase: purF (BAnh1_04510).
* L-Leucine <=> 4-Methyl-2-oxopentanoate. L-Leucine + 2-Oxoglutarate <=> 4-Methyl-2-oxopentanoate + L-Glutamate (R01090, EC 2.6.1.42). Catalysed by branched-chain amino acid aminotransferase: ilvE.
* Apo-[acyl-carrier protein] <=> Acyl-carrier protein. CoA + Apo-[acyl-carrier protein] <=> Adenosine 3',5'-bisphosphate + Acyl-carrier protein (R01625, EC 2.7.8.7). Catalysed by holo-[acyl-carrier protein] synthase: acpS (BAnh1_04340).
* N-Acetylornithine <=> N-Acetyl-L-glutamate 5-semialdehyde. N-Acetylornithine + 2-Oxoglutarate <=> N-Acetyl-L-glutamate 5-semialdehyde + L-Glutamate (R02283, EC 2.6.1.11). Catalysed by acetylornithine/N-succinyldiaminopimelate aminotransferase: argD (BAnh1_01110).
* 5-Phosphoribosylamine <=> 5'-Phosphoribosylglycinamide. ATP + 5-Phosphoribosylamine + Glycine <=> ADP + Orthophosphate + 5'-Phosphoribosylglycinamide (R04144, EC 6.3.4.13). Catalysed by phosphoribosylamine---glycine ligase: purD (BAnh1_03530).
* 5'-Phosphoribosylglycinamide <=> 5'-Phosphoribosyl-N-formylglycinamide. 10-Formyltetrahydrofolate + 5'-Phosphoribosylglycinamide <=> Tetrahydrofolate + 5'-Phosphoribosyl-N-formylglycinamide (R04325, EC 2.1.2.2). Catalysed by phosphoribosylglycinamide formyltransferase 1: purN (BAnh1_07070).
* 5'-Phosphoribosyl-N-formylglycinamide <=> 2-(Formamido)-N1-(5'-phosphoribosyl)acetamidine. ATP + 5'-Phosphoribosyl-N-formylglycinamide + L-Glutamine + H2O <=> ADP + Orthophosphate + 2-(Formamido)-N1-(5'-phosphoribosyl)acetamidine + L-Glutamate (R04463, EC 6.3.5.3). Catalysed by phosphoribosylformylglycinamidine synthase subunit PurS: purS (BAnh1_07140); phosphoribosylformylglycinamidine synthase subunit PurQ / glutaminase: purQ; phosphoribosylformylglycinamidine synthase subunit PurL: purL (BAnh1_07160).
* 2-(Formamido)-N1-(5'-phosphoribosyl)acetamidine <=> Aminoimidazole ribotide. ATP + 2-(Formamido)-N1-(5'-phosphoribosyl)acetamidine <=> ADP + Orthophosphate + Aminoimidazole ribotide (R04208, EC 6.3.3.1). Catalysed by phosphoribosylformylglycinamidine cyclo-ligase: purM (BAnh1_07060).
* Aminoimidazole ribotide <=> 5-Carboxyamino-1-(5-phospho-D-ribosyl)imidazole. ATP + Aminoimidazole ribotide + HCO3- <=> ADP + Orthophosphate + 5-Carboxyamino-1-(5-phospho-D-ribosyl)imidazole (R07404, EC 6.3.4.18). Catalysed by 5-(carboxyamino)imidazole ribonucleotide synthase: purK (BAnh1_11010).
* 5-Carboxyamino-1-(5-phospho-D-ribosyl)imidazole <=> 1-(5-Phospho-D-ribosyl)-5-amino-4-imidazolecarboxylate (R07405, EC 5.4.99.18). Catalysed by 5-(carboxyamino)imidazole ribonucleotide mutase: purE (BAnh1_11000).
* 1-(5-Phospho-D-ribosyl)-5-amino-4-imidazolecarboxylate <=> 1-(5'-Phosphoribosyl)-5-amino-4-(N-succinocarboxamide)-imidazole. ATP + 1-(5-Phospho-D-ribosyl)-5-amino-4-imidazolecarboxylate + L-Aspartate <=> ADP + Orthophosphate + 1-(5'-Phosphoribosyl)-5-amino-4-(N-succinocarboxamide)-imidazole (R04591, EC 6.3.2.6). Catalysed by phosphoribosylaminoimidazole-succinocarboxamide synthase: purC (BAnh1_07130).
* 1-(5'-Phosphoribosyl)-5-amino-4-(N-succinocarboxamide)-imidazole <=> 1-(5'-Phosphoribosyl)-5-amino-4-imidazolecarboxamide. 1-(5'-Phosphoribosyl)-5-amino-4-(N-succinocarboxamide)-imidazole <=> Fumarate + 1-(5'-Phosphoribosyl)-5-amino-4-imidazolecarboxamide (R04559, EC 4.3.2.2). Catalysed by adenylosuccinate lyase: purB (BAnh1_07110).
* 1-(5'-Phosphoribosyl)-5-amino-4-imidazolecarboxamide <=> 1-(5'-Phosphoribosyl)-5-formamido-4-imidazolecarboxamide. 10-Formyltetrahydrofolate + 1-(5'-Phosphoribosyl)-5-amino-4-imidazolecarboxamide <=> Tetrahydrofolate + 1-(5'-Phosphoribosyl)-5-formamido-4-imidazolecarboxamide (R04560, EC 2.1.2.3). Catalysed by phosphoribosylaminoimidazolecarboxamide formyltransferase / IMP cyclohydrolase: purH.
* 2-Octaprenyl-6-methoxy-1,4-benzoquinone <=> 2-Octaprenyl-3-methyl-6-methoxy-1,4-benzoquinone. 2-Octaprenyl-6-methoxy-1,4-benzoquinone + S-Adenosyl-L-methionine <=> 2-Octaprenyl-3-methyl-6-methoxy-1,4-benzoquinone + S-Adenosyl-L-homocysteine (R04990). Catalysed by demethylmenaquinone methyltransferase / 2-methoxy-6-polyprenyl-1,4-benzoquinol methylase: ubiE.
* 2-Octaprenyl-3-methyl-5-hydroxy-6-methoxy-1,4-benzoquinone <=> Ubiquinone-8. 2-Octaprenyl-3-methyl-5-hydroxy-6-methoxy-1,4-benzoquinone + S-Adenosyl-L-methionine <=> Ubiquinone-8 + S-Adenosyl-L-homocysteine (R05614, EC 2.1.1.64). Catalysed by 2-polyprenyl-6-hydroxyphenyl methylase / 3-demethylubiquinone-9 3-methyltransferase: ubiG.
* Prephytoene diphosphate <=> all-trans-Phytoene + Diphosphate (R07270, EC 2.5.1.32). Catalysed by 15-cis-phytoene synthase: crtB.
* Enzyme N6-(dihydrolipoyl)lysine + NAD+ <=> Enzyme N6-(lipoyl)lysine + NADH + H+ (R07618, EC 1.8.1.4). Catalysed by dihydrolipoyl dehydrogenase: pdhD1, pdhD2.

Other genes on the map
* ppdK (BAnh1_03780): pyruvate phosphate dikinase [K01006; EC 2.7.9.1]
* plsX (BAnh1_05920): putative glycerol-3-phosphate acyltransferase PlsX [K03621; EC 2.3.1.274]
